KBase model GCF_001421015.1: Pantothenate and CoA biosynthesis
Organism: Paenibacillus bovis
11 reactions and 11 genes.
The model file names no subsystems; reactions are grouped by the subsystem or pathway that their identifiers have in BiGG, VMH, KEGG or MetaCyc, so a group may be only a fragment of its pathway.

- CoA + apo-ACP <=> Adenosine 3-5-bisphosphate + ACP in the cytosol. CoA:apo-[acyl-carrier-protein] pantetheinephosphotransferase (EC 2.7.8.-, 2.7.8.7), encoded by AR543_RS05365.
- ATP + PAN <=> ADP + H+ + 4-phosphopantothenate in the cytosol. ATP:pantothenate 4'-phosphotransferase (EC 2.7.1.33), encoded by AR543_RS03125 or AR543_RS13625.
- CTP + L-Cysteine + 4-phosphopantothenate => PPi + CMP + 2 H+ + (R)-4'-Phosphopantothenoyl-L-cysteine in the cytosol. (R)-4'-Phosphopantothenate:L-cysteine ligase (EC 6.3.2.5), encoded by AR543_RS17420.
- H+ + (R)-4'-Phosphopantothenoyl-L-cysteine => CO2 + Phosphopantetheine in the cytosol. N-[(R)-4'-Phosphopantothenoyl]-L-cysteine carboxy-lyase (EC 4.1.1.36), encoded by AR543_RS17420.
- ATP + Phosphopantetheine <=> PPi + Dephospho-CoA in the cytosol. ATP:pantetheine-4'-phosphate adenylyltransferase (EC 2.7.7.3), encoded by AR543_RS10970.
- ATP + Dephospho-CoA => ADP + CoA + H+ in the cytosol. ATP:dephospho-CoA 3'-phosphotransferase (EC 2.7.1.24), encoded by AR543_RS09925.
- ATP + L-Cysteine + 4-phosphopantothenate => PPi + AMP + 2 H+ + (R)-4'-Phosphopantothenoyl-L-cysteine in the cytosol. (R)-4'-Phosphopantothenate:L-cysteine ligase (EC 6.3.2.5, 6.3.2.51), encoded by AR543_RS17420.
- NADP + Pantoate <=> NADPH + H+ + 2-Dehydropantoate in the cytosol. (R)-Pantoate:NADP+ 2-oxidoreductase (EC 1.1.1.169), encoded by AR543_RS09155 or (AR543_RS17945 and AR543_RS07795).
- H2O + 3-Methyl-2-oxobutanoate + 5-10-Methylenetetrahydrofolate <=> Tetrahydrofolate + 2-Dehydropantoate in the cytosol. 5,10-Methylenetetrahydrofolate:3-methyl-2-oxobutanoate hydroxymethyltransferase (EC 2.1.2.11), encoded by AR543_RS16325.
- NADPH + H+ + ALCTT <=> NADP + 2,3-Dihydroxy-isovalerate in the cytosol. 2,3-Dihydroxy-3-methylbutanoate:NADP+ oxidoreductase (isomerizing) (EC 1.1.1.86), encoded by AR543_RS09155.
- 2,3-Dihydroxy-isovalerate => H2O + 3-Methyl-2-oxobutanoate in the cytosol. 2,3-Dihydroxy-3-methylbutanoate hydro-lyase (EC 4.2.1.9), encoded by AR543_RS19560.